Cardiolipin Biosynthesis CL(22:6(4Z,7Z,10Z,13Z,16Z,19Z)/18:4(6Z,9Z,12Z,15Z)/20:5(5Z,8Z,11Z,14Z,17Z)/20:3(11Z,14Z,17Z)) (SMP0327691)

Organism: Mus musculus
Category: Metabolite Pathway / Metabolic

Reactions among these elements
1. Dihydroxyacetone phosphate + NADH => Glycerol 3-phosphate + NAD; catalyst: Glycerol-3-phosphate dehydrogenase [NAD(+)], cytoplasmic (Gpd1)
2. Docosahexaenoyl-CoA + Glycerol 3-phosphate => Coenzyme A + LysoPA(22:6(4Z,7Z,10Z,13Z,16Z,19Z)/0:0); catalyst: Glycerol-3-phosphate acyltransferase (Gpam)

Proteins
Glycerol-3-phosphate dehydrogenase [NAD(+)], cytoplasmic (Gpd1, P13707); Glycerol-3-phosphate dehydrogenase [NAD(+)], cytoplasmic (Gpd1, Q5DTS5); 1-Acyl-sn-glycerol-3-phosphate acyltransferase epsilon (Agpat5, Q9D1E8); 1-acyl-sn-glycerol-3-phosphate acyltransferase epsilon (Agpat5, Q8CGN6); Phosphatidate cytidylyltransferase 2 (Cds2, Q99L43); Phosphatidate cytidylyltransferase 2 (Cds2, Q6NSU1); CDP-diacylglycerol--glycerol-3-phosphate 3-phosphatidyltransferase, mitochondrial (Pgs1, Q8BHF7); CDP-diacylglycerol--glycerol-3-phosphate 3-phosphatidyltransferase, mitochondrial (Pgs1, Q8R4R7); Phosphatidylglycerophosphatase and protein-tyrosine phosphatase 1 (Ptpmt1, Q66GT5); Phosphatidylglycerophosphatase and protein-tyrosine phosphatase 1 (Ptpmt1, Q9D622); Glycerol-3-phosphate acyltransferase; Cardiolipin synthase

Genes in the diagram
Gpam, Crls1

Metabolites
Coenzyme A; Cytidine monophosphate; Cytidine triphosphate; Dihydroxyacetone phosphate; Docosahexaenoyl-CoA; Glycerol 3-phosphate; Hydrogen Ion; LysoPA(22:6(4Z,7Z,10Z,13Z,16Z,19Z)/0:0); NAD; NADH; PA(22:6(4Z,7Z,10Z,13Z,16Z,19Z)/18:4(6Z,9Z,12Z,15Z)); PG(16:0/16:0); Phosphate; Pyrophosphate; Stearidonoyl-CoA; Water

Summary
Cardiolipin (CL) is an important component of the inner mitochondrial membrane where it constitutes about 20% of the total lipid composition. It is essential for the optimal function of numerous enzymes that are involved in mitochondrial energy metabolism (Wikipedia). Cardiolipin biosynthesis occurs mainly in the mitochondria, but there also exists an alternative synthesis route for CDP-diacylglycerol that takes place in the endoplasmic reticulum. This second route may supplement this pathway. All membrane-localized enzymes are coloured dark green in the image. First, dihydroxyacetone phosphate (or glycerone phosphate) from glycolysis is used by the cytosolic enzyme glycerol-3-phosphate dehydrogenase [NAD(+)] to synthesize sn-glycerol 3-phosphate. Second, the mitochondrial outer membrane enzyme glycerol-3-phosphate acyltransferase esterifies an acyl-group to the sn-1 position of sn-glycerol 3-phosphate to form 1-acyl-sn-glycerol 3-phosphate (lysophosphatidic acid or LPA). Third, the enzyme 1-acyl-sn-glycerol-3-phosphate acyltransferase converts LPA into phosphatidic acid (PA or 1,2-diacyl-sn-glycerol 3-phosphate) by esterifying an acyl-group to the sn-2 position of the glycerol backbone. PA is then transferred to the inner mitochondrial membrane to continue cardiolipin synthesis. Fourth, magnesium-dependent phosphatidate cytidylyltransferase catalyzes the conversion of PA into CDP-diacylglycerol. Fifth, CDP-diacylglycerol--glycerol-3-phosphate 3-phosphatidyltransferase synthesizes phosphatidylglycerophosphate (PGP). Sixth, phosphatidylglycerophosphatase and protein-tyrosine phosphatase dephosphorylates PGP to form phosphatidylglycerol (PG). Last, cardiolipin synthase catalyzes the synthesis of cardiolipin by transferring a phosphatidyl group from a second CDP-diacylglycerol to PG. It requires a divalent metal cation cofactor.

References
PMID 3027100, PMID 3755721, PMID 3015943, PMID 1721057, PMID 16682971, PMID 16141072